filtered-Reactions.tbl (DriesClose/Validation-PaRMMoSaHN): L-tyrosine biosynthesis III
Organism: an organism or community that the file does not name
3 reactions and 3 genes.

1. Chorismate pyruvatemutase (rxn01256_c0), EC 5.4.99.5
   Chorismate => Prephenate  (cytosol)
   Genes: MAHDIM_09910

2. L-arogenate:2-oxoglutarate aminotransferase (rxn01270_c0), EC 2.6.1.78
   Oxaloacetate + Pretyrosine <=> L-Aspartate + Prephenate  (cytosol)
   Genes: MAHDIM_00625 or MAHDIM_10410

3. L-arogenate:2-oxoglutarate aminotransferase (rxn05036_c0), EC 2.6.1.79
   2-Oxoglutarate + Pretyrosine <=> L-Glutamate + Prephenate  (cytosol)
   Genes: MAHDIM_00625 or MAHDIM_10410